Escherichia coli 042 (maitevs/proyecto_redes): Ascorbate and aldarate metabolism
Organism: Escherichia coli 042
4 reactions and 7 genes.
The model file names no subsystems; reactions are grouped by the subsystem or pathway that their identifiers have in BiGG, VMH, KEGG or MetaCyc, so a group may be only a fragment of its pathway.

reaction | equation | compartment | EC | gene rule | PMID
2DH3DGLCA: 2-dehydro-3-deoxyglucarate aldolase (EC 4.1.2.20) | Tartronate semialdehyde + Pyruvate <=> 2-Dehydro-3-deoxy-D-glucarate | cytosol | - | EC042_RS18195 | -
GLCRHL: D-glucarate hydro-lyase | D-glucarate(2-) => 2-Dehydro-3-deoxy-D-glucarate + H2O | cytosol | - | WP_000098243.1 or WP_000211749.1 or EC042_RS15950 | -
2DDPENTHL: 2-Dehydro-3-deoxy-L-arabinonate hydro-lyase | 2-Dehydro-3-deoxy-L-pentonate => 2,5-Dioxopentanoate + H2O | cytosol | - | EC042_RS12265 or WP_000048190.1 | -
LGCN14LACH: L-Gulono-1,4-lactone lactonohydrolase | L-gulono-1,4-lactone + H2O <=> L-gulonate + H+ | cytosol | - | WP_000635534.1 | -